Degradation of aromatic compounds - Strongylocentrotus purpuratus (purple sea urchin)
KEGG pathway spu01220
Organism: Strongylocentrotus purpuratus (purple sea urchin) (Eukaryotes > Animals > other Deuterostomes > Echinoderms)
Genes are placed on KEGG's reference pathway by orthology. The organism may not use every step.
Class: Pathway map

[Reactions]
  epsilon-Caprolactone => 6-Hydroxyhexanoic acid. epsilon-Caprolactone + H2O <=> 6-Hydroxyhexanoic acid (R03751, EC 3.1.1.17). Catalysed by gluconolactonase: 575038, 754557.
  6-Hydroxyhexanoic acid => Adipate semialdehyde. 6-Hydroxyhexanoic acid + NADP+ <=> Adipate semialdehyde + NADPH + H+ (R05231, EC 1.1.1.2). Catalysed by alcohol dehydrogenase (NADP+): 587281.
  1-Hydroxymethylnaphthalene => 1-Naphthaldehyde. 1-Hydroxymethylnaphthalene + NAD+ <=> 1-Naphthaldehyde + NADH + H+ (R06917, EC 1.1.1.1). Catalysed by S-(hydroxymethyl)glutathione dehydrogenase / alcohol dehydrogenase: adh5 (579220).
  (2-Naphthyl)methanol => 2-Naphthaldehyde. (2-Naphthyl)methanol + NAD+ <=> 2-Naphthaldehyde + NADH + H+ (R06927, EC 1.1.1.1). Catalysed by S-(hydroxymethyl)glutathione dehydrogenase / alcohol dehydrogenase: adh5.
